AGORA2 Lactobacillus acidophilus NCFM: Drug metabolism
Organism: Lactobacillus acidophilus NCFM
4 reactions and 3 genes.
Reactions are grouped by the subsystem they have in other AGORA2 strains.

reaction | equation | compartment | EC | gene rule | PMID
Chloramphenicol Microbiota nitroreduction | Chloramphenicol + proton + Nicotinamide adenine dinucleotide phosphate - reduced <=> Water + Nicotinamide adenine dinucleotide phosphate + Nitrosochloramphenicol | cytoplasm | - | 272621.13.584.peg | -
Clonazepam Microbiota nitroreduction | Clonazepam + 3 proton + 3 Nicotinamide adenine dinucleotide phosphate - reduced <=> 7-Aminoclonazepam + 2 Water + 3 Nicotinamide adenine dinucleotide phosphate | cytoplasm | - | 272621.13.584.peg | -
B-Galactosidase (Lactulose), Extracellular | Water + Lactulose => D-Fructose + D-Galactose | extracellular | - | 272621.13.1290_10.peg or 272621.13.1384_10.peg | -
Nitrazepam Microbiota nitroreduction | 3 proton + 3 Nicotinamide adenine dinucleotide phosphate - reduced + Nitrazepam, Benzalin, Neozepam <=> 7-Amino Nitrozepam + 2 Water + 3 Nicotinamide adenine dinucleotide phosphate | cytoplasm | - | 272621.13.584.peg | -

Genes: 272621.13.584.peg, 272621.13.1290_10.peg, 272621.13.1384_10.peg